2,5-xylenol and 3,5-xylenol degradation in an organism or community that the file does not name
Subsystem of gapseq_com (YunliEricHsieh/IMIC), a genome-scale metabolic model of an organism or community that the file does not name. It holds 22 reactions and 25 genes.
The model file names no subsystems; reactions are grouped by the subsystem or pathway that their identifiers have in BiGG, VMH, KEGG or MetaCyc, so a group may be only a fragment of its pathway.

reaction | equation | compartment | EC | gene rule | PMID
MNXR106904_c8: 4-Hydroxybenzaldehyde:NADP+ oxidoreductase | NADP-c0 + p-Hydroxybenzaldehyde-c0 + H2O-c0 -> 2 H+-c0 + 4-Hydroxybenzoate-c0 + NADPH-c0 | c 8 | - | HLX50_12460 | -
MNXR106904_c8_r: 4-Hydroxybenzaldehyde:NADP+ oxidoreductase | 2 H+-c0 + 4-Hydroxybenzoate-c0 + NADPH-c0 -> NADP-c0 + p-Hydroxybenzaldehyde-c0 + H2O-c0 | c 8 | - | HLX50_09770 or HLX50_23190 | -
MNXR106982_c8: benzaldehyde:NADP+ oxidoreductase | Benzaldehyde-c0 + NADP-c0 + H2O-c0 -> 2 H+-c0 + Benzoate-c0 + NADPH-c0 | c 8 | - | HLX50_09770 or HLX50_19120 | -
MNXR106982_c8_r: benzaldehyde:NADP+ oxidoreductase | 2 H+-c0 + Benzoate-c0 + NADPH-c0 -> Benzaldehyde-c0 + NADP-c0 + H2O-c0 | c 8 | - | HLX50_23205 | -
MNXR109459_c8: p-Methylbenzaldehyde:NADP+ oxidoreductase | p-Tolualdehyde-c0 + NADP-c0 + H2O-c0 -> 2 H+-c0 + Toluate-c0 + NADPH-c0 | c 8 | - | - | -
MNXR95722_c8_r: Phenylethylalcohol:NAD+ oxidoreductase | H+-c0 + NADH-c0 + alpha-Tolualdehyde-c0 -> 2-phenylethanol-c0 + NAD-c0 | c 8 | - | HLX50_20835 | -
MNXR95722_c8: Phenylethylalcohol:NAD+ oxidoreductase | 2-phenylethanol-c0 + NAD-c0 -> H+-c0 + NADH-c0 + alpha-Tolualdehyde-c0 | c 8 | - | HLX50_00920 | -
MNXR108795_c8_r: 4-Hydroxyphenylethanol:NAD+ oxidoreductase | H+-c0 + NADH-c0 + 4-Hydroxyphenylacetaldehyde-c0 -> Tyrosol-c0 + NAD-c0 | c 8 | - | HLX50_08110 | -
MNXR108795_c8: 4-Hydroxyphenylethanol:NAD+ oxidoreductase | Tyrosol-c0 + NAD-c0 -> H+-c0 + NADH-c0 + 4-Hydroxyphenylacetaldehyde-c0 | c 8 | - | HLX50_01005 | -
MNXR94915_c8_r: RXN-8583.c | 2 H+-c0 + NADH-c0 + m-toluate-c0 -> m-Tolualdehyde-c0 + NAD-c0 + H2O-c0 | c 8 | - | - | -
MNXR109746_c8: R05664 | m-Tolualdehyde-c0 + NADP-c0 + H2O-c0 -> 2 H+-c0 + m-toluate-c0 + NADPH-c0 | c 8 | - | HLX50_10095 | -
MNXR109459_c8_r: p-Methylbenzaldehyde:NADP+ oxidoreductase | 2 H+-c0 + Toluate-c0 + NADPH-c0 -> p-Tolualdehyde-c0 + NADP-c0 + H2O-c0 | c 8 | - | HLX50_19090 | -
MNXR95031_c8: RXN-8582.c | p-Tolualdehyde-c0 + NAD-c0 + H2O-c0 -> 2 H+-c0 + NADH-c0 + Toluate-c0 | c 8 | - | HLX50_12235 | -
MNXR95031_c8_r: RXN-8582.c | 2 H+-c0 + NADH-c0 + Toluate-c0 -> p-Tolualdehyde-c0 + NAD-c0 + H2O-c0 | c 8 | - | HLX50_08055 | -
MNXR94915_c8: RXN-8583.c | m-Tolualdehyde-c0 + NAD-c0 + H2O-c0 -> 2 H+-c0 + NADH-c0 + m-toluate-c0 | c 8 | - | HLX50_09400 | -
MNXR109745_c8_r: R05663 | 2 H+-c0 + o-Toluate-c0 + NADPH-c0 -> NADP-c0 + o-Tolualdehyde-c0 + H2O-c0 | c 8 | - | HLX50_07895 or HLX50_19220 | -
MNXR109745_c8: R05663 | NADP-c0 + o-Tolualdehyde-c0 + H2O-c0 -> 2 H+-c0 + o-Toluate-c0 + NADPH-c0 | c 8 | - | HLX50_05030 | -
MNXR109746_c8_r: R05664 | 2 H+-c0 + m-toluate-c0 + NADPH-c0 -> m-Tolualdehyde-c0 + NADP-c0 + H2O-c0 | c 8 | - | HLX50_07855 | -
MNXR111261_c8: 3-hydroxybenzaldehyde:NADP+ oxidoreductase | 3-Hydroxybenzaldehyde-c0 + NADP-c0 + H2O-c0 -> 2 H+-c0 + 3-Hydroxybenzoate-c0 + NADPH-c0 | c 8 | - | HLX50_10105 | -
MNXR111261_c8_r: 3-hydroxybenzaldehyde:NADP+ oxidoreductase | 2 H+-c0 + 3-Hydroxybenzoate-c0 + NADPH-c0 -> 3-Hydroxybenzaldehyde-c0 + NADP-c0 + H2O-c0 | c 8 | - | HLX50_04975 or HLX50_10565 or HLX50_14695 or HLX50_15330 | -
MNXR148444_c8_r: (R)-2-Methylmalate hydro-lyase | Citraconate-c0 + H2O-c0 -> D-Citramalate-c0 | c 8 | - | HLX50_12195 | -
MNXR148444_c8: (R)-2-Methylmalate hydro-lyase | D-Citramalate-c0 -> Citraconate-c0 + H2O-c0 | c 8 | - | HLX50_21195 | -